# 2-Oxocarboxylic acid metabolism - Providencia rettgeri
KEGG pathway prg01210
Organism: Providencia rettgeri (Prokaryotes > Bacteria > Enterobacteria > Providencia)
Projected from a reference pathway through KEGG orthologs, so not all of it need apply to this organism.
Class: Pathway map

## Valine/isoleucine biosynthesis, pyruvate => valine / 2-oxobutanoate => isoleucine (module M00019, complete in this genome)
1) Pyruvate => (S)-2-Acetolactate. (S)-2-Acetolactate + CO2 <=> 2 Pyruvate (R00226, EC 2.2.1.6). Catalysed by acetolactate synthase I/II/III large subunit: ilvB (RB151_005520), ilvI (RB151_030570), ilvG_1 (RB151_040060), ilvG_2 (RB151_042320); acetolactate synthase I/III small subunit: ilvN (RB151_005530), ilvH (RB151_030560); acetolactate synthase II small subunit: ilvM (RB151_042310).
2) (S)-2-Acetolactate <=> 3-Hydroxy-3-methyl-2-oxobutanoic acid (R05071, EC 1.1.1.86). Catalysed by ketol-acid reductoisomerase: ilvC (RB151_042260).
3) 3-Hydroxy-3-methyl-2-oxobutanoic acid => (R)-2,3-Dihydroxy-3-methylbutanoate. (R)-2,3-Dihydroxy-3-methylbutanoate + NADP+ <=> 3-Hydroxy-3-methyl-2-oxobutanoic acid + NADPH + H+ (R04440, EC 1.1.1.86). Catalysed by ketol-acid reductoisomerase: ilvC.
- Alternative to steps 2-3: (S)-2-Acetolactate => (R)-2,3-Dihydroxy-3-methylbutanoate. (R)-2,3-Dihydroxy-3-methylbutanoate + NADP+ <=> (S)-2-Acetolactate + NADPH + H+ (R04439, EC 1.1.1.86). Catalysed by ketol-acid reductoisomerase: ilvC.
4) (R)-2,3-Dihydroxy-3-methylbutanoate => 3-Methyl-2-oxobutanoic acid. (R)-2,3-Dihydroxy-3-methylbutanoate <=> 3-Methyl-2-oxobutanoic acid + H2O (R04441, EC 4.2.1.9). Catalysed by dihydroxy-acid dehydratase: ilvD (RB151_042290).
5) 3-Methyl-2-oxobutanoic acid <=> L-Valine. L-Valine + 2-Oxoglutarate <=> 3-Methyl-2-oxobutanoic acid + L-Glutamate (R01214, EC 2.6.1.42). Catalysed by branched-chain amino acid aminotransferase: ilvE (RB151_042300).
6) New starting compound: 2-Oxobutanoate => (S)-2-Aceto-2-hydroxybutanoate. Pyruvate + 2-Oxobutanoate <=> (S)-2-Aceto-2-hydroxybutanoate + CO2 (R08648, EC 2.2.1.6). Catalysed by acetolactate synthase I/II/III large subunit: ilvB, ilvI, ilvG_1, ilvG_2; acetolactate synthase I/III small subunit: ilvN, ilvH; acetolactate synthase II small subunit: ilvM.
7) (S)-2-Aceto-2-hydroxybutanoate <=> (R)-3-Hydroxy-3-methyl-2-oxopentanoate (R05069, EC 1.1.1.86). Catalysed by ketol-acid reductoisomerase: ilvC.
8) (R)-3-Hydroxy-3-methyl-2-oxopentanoate => (R)-2,3-Dihydroxy-3-methylpentanoate. (R)-2,3-Dihydroxy-3-methylpentanoate + NADP+ <=> (R)-3-Hydroxy-3-methyl-2-oxopentanoate + NADPH + H+ (R05068, EC 1.1.1.86). Catalysed by ketol-acid reductoisomerase: ilvC.
9) (R)-2,3-Dihydroxy-3-methylpentanoate => (S)-3-Methyl-2-oxopentanoic acid. (R)-2,3-Dihydroxy-3-methylpentanoate <=> (S)-3-Methyl-2-oxopentanoic acid + H2O (R05070, EC 4.2.1.9). Catalysed by dihydroxy-acid dehydratase: ilvD.
10) (S)-3-Methyl-2-oxopentanoic acid <=> L-Isoleucine. L-Isoleucine + 2-Oxoglutarate <=> (S)-3-Methyl-2-oxopentanoic acid + L-Glutamate (R02199, EC 2.6.1.42). Catalysed by branched-chain amino acid aminotransferase: ilvE.

## Citrate cycle, first carbon oxidation, oxaloacetate => 2-oxoglutarate (module M00010, complete in this genome)
1) Oxaloacetate + Acetyl-CoA => Citrate. Citrate + CoA <=> Acetyl-CoA + H2O + Oxaloacetate (R00351, EC 2.3.3.1, 2.3.3.5). Catalysed by citrate synthase: gltA (RB151_011170); 2-methylcitrate synthase: prpC (RB151_029830).
2) Citrate => Isocitrate. Citrate <=> cis-Aconitate + H2O (R01325, EC 4.2.1.3). Catalysed by aconitate hydratase 2 / 2-methylisocitrate dehydratase: acnB (RB151_030220); aconitate hydratase A / 2-methylisocitrate dehydratase: acnA (RB151_023260). Then: Isocitrate <=> cis-Aconitate + H2O (R01900, EC 4.2.1.3). Catalysed by aconitate hydratase 2 / 2-methylisocitrate dehydratase: acnB; aconitate hydratase A / 2-methylisocitrate dehydratase: acnA. Alternatively: Citrate <=> Isocitrate (R01324, EC 4.2.1.3). Catalysed by aconitate hydratase 2 / 2-methylisocitrate dehydratase: acnB; aconitate hydratase A / 2-methylisocitrate dehydratase: acnA.
3) Isocitrate => 2-Oxoglutarate. Isocitrate + NADP+ <=> Oxalosuccinate + NADPH + H+ (R01899, EC 1.1.1.42). Catalysed by isocitrate dehydrogenase: icd (RB151_025220). Then: Oxalosuccinate <=> 2-Oxoglutarate + CO2 (R00268, EC 1.1.1.42). Catalysed by isocitrate dehydrogenase: icd. Alternatively: Isocitrate + NADP+ <=> 2-Oxoglutarate + CO2 + NADPH + H+ (R00267, EC 1.1.1.42). Catalysed by isocitrate dehydrogenase: icd.

## Ornithine biosynthesis, glutamate => ornithine (module M00028, complete in this genome)
1) L-Glutamate => N-Acetyl-L-glutamate. Acetyl-CoA + L-Glutamate <=> CoA + N-Acetyl-L-glutamate (R00259, EC 2.3.1.1). Catalysed by amino-acid N-acetyltransferase: argA (RB151_035740).
2) N-Acetyl-L-glutamate => N-Acetyl-L-glutamate 5-phosphate. ATP + N-Acetyl-L-glutamate <=> ADP + N-Acetyl-L-glutamate 5-phosphate (R02649, EC 2.7.2.8). Catalysed by acetylglutamate kinase: argB (RB151_043110).
3) N-Acetyl-L-glutamate 5-phosphate => N-Acetyl-L-glutamate 5-semialdehyde. N-Acetyl-L-glutamate 5-semialdehyde + Orthophosphate + NADP+ <=> N-Acetyl-L-glutamate 5-phosphate + NADPH + H+ (R03443, EC 1.2.1.38). Catalysed by N-acetyl-gamma-glutamyl-phosphate reductase: argC (RB151_043120).
4) N-Acetyl-L-glutamate 5-semialdehyde => N-Acetylornithine. N-Acetylornithine + 2-Oxoglutarate <=> N-Acetyl-L-glutamate 5-semialdehyde + L-Glutamate (R02283, EC 2.6.1.11). Catalysed by acetylornithine/N-succinyldiaminopimelate aminotransferase: argD (RB151_003600).
5) N-Acetylornithine => L-Ornithine. N-Acetylornithine + H2O <=> Acetate + L-Ornithine (R00669, EC 3.5.1.16). Catalysed by acetylornithine deacetylase: argE (RB151_043130).

## Leucine biosynthesis, 2-oxoisovalerate => 2-oxoisocaproate (module M00432, complete in this genome)
1) 3-Methyl-2-oxobutanoic acid + Acetyl-CoA => alpha-Isopropylmalate. alpha-Isopropylmalate + CoA <=> Acetyl-CoA + 3-Methyl-2-oxobutanoic acid + H2O (R01213, EC 2.3.3.13). Catalysed by 2-isopropylmalate synthase: leuA (RB151_030600).
2) alpha-Isopropylmalate => (2R,3S)-3-Isopropylmalate. alpha-Isopropylmalate <=> 2-Isopropylmaleate + H2O (R03968, EC 4.2.1.33). Catalysed by 3-isopropylmalate/(R)-2-methylmalate dehydratase large subunit: leuC (RB151_030620); 3-isopropylmalate/(R)-2-methylmalate dehydratase small subunit: leuD (RB151_030630). Then: (2R,3S)-3-Isopropylmalate <=> 2-Isopropylmaleate + H2O (R04001, EC 4.2.1.33). Catalysed by 3-isopropylmalate/(R)-2-methylmalate dehydratase large subunit: leuC; 3-isopropylmalate/(R)-2-methylmalate dehydratase small subunit: leuD.
3) (2R,3S)-3-Isopropylmalate => 4-Methyl-2-oxopentanoate. (2R,3S)-3-Isopropylmalate + NAD+ <=> (2S)-2-Isopropyl-3-oxosuccinate + NADH + H+ (R04426, EC 1.1.1.85). Catalysed by 3-isopropylmalate dehydrogenase: leuB (RB151_030610). Then: 4-Methyl-2-oxopentanoate + CO2 <=> (2S)-2-Isopropyl-3-oxosuccinate (R01652). Non-enzymatic.

## Isoleucine biosynthesis, pyruvate => 2-oxobutanoate (module M00535, partly present)
1) Pyruvate => (R)-2-Methylmalate. Reaction R07399. No gene is listed for this step.
2) (R)-2-Methylmalate => 2-Methylmaleate. (R)-2-Methylmalate <=> 2-Methylmaleate + H2O (R03896, EC 4.2.1.35). Catalysed by 3-isopropylmalate/(R)-2-methylmalate dehydratase large subunit: leuC; 3-isopropylmalate/(R)-2-methylmalate dehydratase small subunit: leuD.
3) 2-Methylmaleate => D-erythro-3-Methylmalate. 2-Methylmaleate + H2O <=> D-erythro-3-Methylmalate (R03898, EC 4.2.1.35). Catalysed by 3-isopropylmalate/(R)-2-methylmalate dehydratase large subunit: leuC; 3-isopropylmalate/(R)-2-methylmalate dehydratase small subunit: leuD.
4) D-erythro-3-Methylmalate => 2-Oxobutanoate. 2-Oxobutanoate + CO2 + NADH + H+ <=> D-erythro-3-Methylmalate + NAD+ (R00994, EC 1.1.1.85). Catalysed by 3-isopropylmalate dehydrogenase: leuB.

## Further reactions
- L-Aspartate => 4-Phospho-L-aspartate. ATP + L-Aspartate <=> ADP + 4-Phospho-L-aspartate (R00480, EC 2.7.2.4). Catalysed by aspartate kinase: lysC (RB151_004420).
- 4-Phospho-L-aspartate => L-Aspartate 4-semialdehyde. L-Aspartate 4-semialdehyde + Orthophosphate + NADP+ <=> 4-Phospho-L-aspartate + NADPH + H+ (R02291, EC 1.2.1.11). Catalysed by aspartate-semialdehyde dehydrogenase: asd (RB151_000060).
- 2-Oxoglutarate <=> L-Glutamate. L-Alanine + 2-Oxoglutarate <=> Pyruvate + L-Glutamate (R00258, EC 2.6.1.2). Catalysed by alanine-synthesizing transaminase: alaA (RB151_026740).
- Links 2-Oxoglutarate + L-Phenylalanine and L-Glutamate + Phenylpyruvate. L-Phenylalanine + 2-Oxoglutarate <=> Phenylpyruvate + L-Glutamate (R00694, EC 2.6.1.1). Catalysed by aspartate aminotransferase: aspC (RB151_013360).
- Links 2-Oxoglutarate + L-Tyrosine and L-Glutamate + 3-(4-Hydroxyphenyl)pyruvate. L-Tyrosine + 2-Oxoglutarate <=> 3-(4-Hydroxyphenyl)pyruvate + L-Glutamate (R00734, EC 2.6.1.1). Catalysed by aspartate aminotransferase: aspC.
- 2-Oxoglutarate => Succinyl-CoA. 2-Oxoglutarate + CoA + NAD+ <=> Succinyl-CoA + CO2 + NADH + H+ (R08549, EC 1.2.1.105). Catalysed by 2-oxoglutarate dehydrogenase E1 component: sucA (RB151_011220); dihydrolipoyl dehydrogenase: lpdA (RB151_030230); 2-oxoglutarate dehydrogenase E2 component (dihydrolipoamide succinyltransferase): sucB (RB151_011230).
- 2-Oxoadipate => Glutaryl-CoA. 2-Oxoadipate + CoA + NAD+ <=> Glutaryl-CoA + CO2 + NADH + H+ (R01933, EC 1.2.1.-). Catalysed by dihydrolipoyl dehydrogenase: lpdA; 2-oxoglutarate dehydrogenase E2 component (dihydrolipoamide succinyltransferase): sucB.
- Pyruvate => Acetyl-CoA. Pyruvate + CoA + NAD+ <=> Acetyl-CoA + CO2 + NADH + H+ (R00209, EC 1.2.1.104). Catalysed by pyruvate dehydrogenase E1 component: aceE (RB151_030250); dihydrolipoyl dehydrogenase: lpdA; pyruvate dehydrogenase E2 component (dihydrolipoyllysine-residue acetyltransferase): aceF (RB151_030240).
- 3-Methyl-2-oxobutanoic acid => 2-Methylpropanoyl-CoA. 3-Methyl-2-oxobutanoic acid + CoA + NAD+ <=> 2-Methylpropanoyl-CoA + CO2 + NADH + H+ (R01210, EC 1.2.1.25). Catalysed by dihydrolipoyl dehydrogenase: lpdA.
- 2-Oxobutanoate <=> (S)-2-Aminobutanoate. (S)-2-Aminobutanoate + 2-Oxoglutarate <=> 2-Oxobutanoate + L-Glutamate (R10991, EC 2.6.1.42). Catalysed by branched-chain amino acid aminotransferase: ilvE.
- (S)-3-Methyl-2-oxopentanoic acid => (S)-2-Methylbutanoyl-CoA. (S)-3-Methyl-2-oxopentanoic acid + CoA + NAD+ <=> (S)-2-Methylbutanoyl-CoA + CO2 + NADH + H+ (R03171, EC 1.2.1.25). Catalysed by dihydrolipoyl dehydrogenase: lpdA.
- Oxaloacetate <=> L-Aspartate. L-Aspartate + 2-Oxoglutarate <=> Oxaloacetate + L-Glutamate (R00355, EC 2.6.1.1). Catalysed by aspartate aminotransferase: aspC.
- alpha-Isopropylmalate => (2R,3S)-3-Isopropylmalate. (2R,3S)-3-Isopropylmalate <=> alpha-Isopropylmalate (R10170, EC 4.2.1.33). Catalysed by 3-isopropylmalate/(R)-2-methylmalate dehydratase large subunit: leuC; 3-isopropylmalate/(R)-2-methylmalate dehydratase small subunit: leuD.
- (2R,3S)-3-Isopropylmalate => 4-Methyl-2-oxopentanoate. (2R,3S)-3-Isopropylmalate + NAD+ <=> 4-Methyl-2-oxopentanoate + CO2 + NADH + H+ (R10052, EC 1.1.1.85). Catalysed by 3-isopropylmalate dehydrogenase: leuB.
- 4-Methyl-2-oxopentanoate <=> L-Leucine. L-Leucine + 2-Oxoglutarate <=> 4-Methyl-2-oxopentanoate + L-Glutamate (R01090, EC 2.6.1.42). Catalysed by branched-chain amino acid aminotransferase: ilvE.
- 4-Methyl-2-oxopentanoate => 3-Methylbutanoyl-CoA. 4-Methyl-2-oxopentanoate + CoA + NAD+ <=> 3-Methylbutanoyl-CoA + CO2 + NADH + H+ (R01651, EC 1.2.1.25). Catalysed by dihydrolipoyl dehydrogenase: lpdA.
- 2-(2'-Methylthio)ethylmalic acid <=> 3-(2'-Methylthio)ethylmalic acid (R08620, EC 4.2.1.170). Catalysed by 3-isopropylmalate/(R)-2-methylmalate dehydratase large subunit: leuC.
- Links 2-Oxo-5-methylthiopentanoic acid and Homomethionine. 2-Oxo-5-methylthiopentanoic acid + L-Amino acid <=> Homomethionine + 2-Oxo acid (R08622, EC 2.6.1.-). Catalysed by branched-chain amino acid aminotransferase: ilvE.
- 2-(3'-Methylthio)propylmalic acid <=> 3-(3'-Methylthio)propylmalic acid (R08624, EC 4.2.1.170). Catalysed by 3-isopropylmalate/(R)-2-methylmalate dehydratase large subunit: leuC.
- Links 2-Oxo-6-methylthiohexanoic acid and Dihomomethionine. 2-Oxo-6-methylthiohexanoic acid + L-Amino acid <=> Dihomomethionine + 2-Oxo acid (R08626, EC 2.6.1.-). Catalysed by branched-chain amino acid aminotransferase: ilvE.
- 2-(4'-Methylthio)butylmalic acid <=> 3-(4'-Methylthio)butylmalic acid (R08628, EC 4.2.1.170). Catalysed by 3-isopropylmalate/(R)-2-methylmalate dehydratase large subunit: leuC.
- 2-(5'-Methylthio)pentylmalic acid <=> 3-(5'-Methylthio)pentylmalic acid (R08634, EC 4.2.1.170). Catalysed by 3-isopropylmalate/(R)-2-methylmalate dehydratase large subunit: leuC.
- 2-(6'-Methylthio)hexylmalic acid <=> 3-(6'-Methylthio)hexylmalic acid (R08641, EC 4.2.1.170). Catalysed by 3-isopropylmalate/(R)-2-methylmalate dehydratase large subunit: leuC.
- 2-(7'-Methylthio)heptylmalic acid <=> 3-(7'-Methylthio)heptylmalic acid (R08645, EC 4.2.1.170). Catalysed by 3-isopropylmalate/(R)-2-methylmalate dehydratase large subunit: leuC.

## Modules complete in this genome
- Valine/isoleucine biosynthesis, pyruvate => valine / 2-oxobutanoate => isoleucine (M00019)
- Ornithine biosynthesis, glutamate => ornithine (M00028)
- Citrate cycle, first carbon oxidation, oxaloacetate => 2-oxoglutarate (M00010)
- Citrate cycle, second carbon oxidation, 2-oxoglutarate => oxaloacetate (M00011)
- Leucine biosynthesis, 2-oxoisovalerate => 2-oxoisocaproate (M00432)
- Pyruvate oxidation, pyruvate => acetyl-CoA (M00307)
